Cardiolipin Biosynthesis CL(12:0/a-15:0/i-15:0/17:0) (SMP0192271, PW193963)

Organism: Homo sapiens
Category: Metabolite Pathway / Metabolic

Reactions among these elements:
1. Dihydroxyacetone phosphate + NADH => Glycerol 3-phosphate + NAD; catalysed by Glycerol-3-phosphate dehydrogenase [NAD(+)], cytoplasmic (GPD1)
2. Lauroyl-CoA + Glycerol 3-phosphate => Coenzyme A + LysoPA(12:0/0:0); catalysed by Glycerol-3-phosphate acyltransferase (GPAM), glycerol-3-phosphate acyltransferase

Proteins:
Glycerol-3-phosphate dehydrogenase [NAD(+)], cytoplasmic (GPD1, P21695); 1-Acyl-sn-glycerol-3-phosphate acyltransferase epsilon (AGPAT5, Q9NUQ2); Phosphatidate cytidylyltransferase 2 (CDS2, O95674); CDP-diacylglycerol--glycerol-3-phosphate 3-phosphatidyltransferase, mitochondrial (PGS1, Q32NB8); Phosphatidylglycerophosphatase and protein-tyrosine phosphatase 1 (PTPMT1, Q8WUK0); Cardiolipin synthase (CRLS1, Q9UJA2); Glycerol-3-phosphate acyltransferase

Genes in the diagram:
GPAM

Metabolites:
Anteisopentadecanoyl-CoA; Coenzyme A; Cytidine monophosphate; Cytidine triphosphate; Dihydroxyacetone phosphate; Glycerol 3-phosphate; Hydrogen Ion; Lauroyl-CoA; LysoPA(12:0/0:0); NAD; NADH; PG(16:0/16:0); Phosphate; Pyrophosphate; Water

Summary:
Cardiolipin (CL) is an important component of the inner mitochondrial membrane where it constitutes about 20% of the total lipid composition. It is essential for the optimal function of numerous enzymes that are involved in mitochondrial energy metabolism (Wikipedia). Cardiolipin biosynthesis occurs mainly in the mitochondria, but there also exists an alternative synthesis route for CDP-diacylglycerol that takes place in the endoplasmic reticulum. This second route may supplement this pathway. All membrane-localized enzymes are coloured dark green in the image. First, dihydroxyacetone phosphate (or glycerone phosphate) from glycolysis is used by the cytosolic enzyme glycerol-3-phosphate dehydrogenase [NAD(+)] to synthesize sn-glycerol 3-phosphate. Second, the mitochondrial outer membrane enzyme glycerol-3-phosphate acyltransferase esterifies an acyl-group to the sn-1 position of sn-glycerol 3-phosphate to form 1-acyl-sn-glycerol 3-phosphate (lysophosphatidic acid or LPA). Third, the enzyme 1-acyl-sn-glycerol-3-phosphate acyltransferase converts LPA into phosphatidic acid (PA or 1,2-diacyl-sn-glycerol 3-phosphate) by esterifying an acyl-group to the sn-2 position of the glycerol backbone. PA is then transferred to the inner mitochondrial membrane to continue cardiolipin synthesis. Fourth, magnesium-dependent phosphatidate cytidylyltransferase catalyzes the conversion of PA into CDP-diacylglycerol. Fifth, CDP-diacylglycerol--glycerol-3-phosphate 3-phosphatidyltransferase synthesizes phosphatidylglycerophosphate (PGP). Sixth, phosphatidylglycerophosphatase and protein-tyrosine phosphatase dephosphorylates PGP to form phosphatidylglycerol (PG). Last, cardiolipin synthase catalyzes the synthesis of cardiolipin by transferring a phosphatidyl group from a second CDP-diacylglycerol to PG. It requires a divalent metal cation cofactor.

References:
PMID 16678169, PMID 21173190, PMID 22409430, PMID 16460752, PMID 24549054, PMID 7772607, PMID 14702039, PMID 17974005